Lysine degradation in Lactiplantibacillus plantarum
Subsystem of Lactobacillus plantarum strain Nizo2726 (Tjmoutinho/Lactobacillus), a genome-scale metabolic model of Lactiplantibacillus plantarum. It holds 3 reactions and 2 genes.
The model file names no subsystems; reactions are grouped by the subsystem or pathway that their identifiers have in BiGG, VMH, KEGG or MetaCyc, so a group may be only a fragment of its pathway.

reaction | equation | compartment | EC | gene rule | PMID
L-3-Aminobutyryl-CoA ammonia-lyase | L-3-Aminobutyryl-CoA ⇌ NH3 + H+ + Crotonyl-CoA | cytosol | 4.3.1.14 | 1590_._206_._peg_._1239 | -
6-Amino-2-oxohexanoate cyclation | 2-Oxo-6-aminocaproate → H2O + H+ + delta1-Piperideine-2-carboxylate | cytosol | - | - | -
N2-(D-1-carboxylethyl)-L-lysine:NADP+ oxidoreductase (L-lysine-forming) | H2O + NADP + Lysopine ⇌ NADPH + Pyruvate + L-Lysine + H+ | cytosol | 1.5.1.16 | 1590_._206_._peg_._2998 | -